One subsystem of 698737.3 (emmamglass/PATHGENN), a genome-scale metabolic model of Staphylococcus lugdunensis HKU09-01: 14 reactions and 10 genes.
The model file names no subsystems; reactions are grouped by the subsystem or pathway that their identifiers have in BiGG, VMH, KEGG or MetaCyc, so a group may be only a fragment of its pathway.
The model names genes by KEGG entries, such as slg:SLGD_02413. These are probably homologs, not this organism's own genes.

1. Cdp-Me Kinase, EC 2.7.1.148
   4--cytidine5-diphospho-2-C-methyl-D-erythritol + ATP <-> 2-phospho-4--cytidine5-diphospho-2-C-methyl-D-erythritol + ADP + H+  (cytosol)
   Genes: slg:SLGD_02413

2. Hydroxymethylglutaryl-Coa Reductase, EC 1.1.1.88
   Mevalonic acid + 2 NAD + CoA <-> HMG-CoA + 2 NADH + 2 H+  (cytosol)
   Genes: slg:SLGD_00448

3. (E)-4-hydroxy-3-methylbut-2-en-1-yl diphosphate reductase, EC 1.17.1.2
   1-Hydroxy-2-methyl-2-butenyl 4-diphosphate + NADH + H+ -> H2O + NAD + DMAPP  (cytosol)
   Genes: mtho:MOTHE_c13140

4. Isopentenylpyrophosphate Isomerase, EC 5.3.3.2
   Isopentenyldiphosphate <-> DMAPP  (cytosol)
   Genes: slg:SLGD_00693

5. (2E,6E)-farnesyl diphosphate synthetase, EC 2.5.1.1
   Isopentenyldiphosphate + DMAPP -> PPi + H+ + Geranyldiphosphate  (cytosol)
   Genes: slg:SLGD_01393

6. (2E,6E)-farnesyl diphosphate synthase, EC 2.5.1.10
   Geranyldiphosphate + Isopentenyldiphosphate -> PPi + H+ + Farnesyldiphosphate  (cytosol)
   Genes: slg:SLGD_01393

7. Heppp Synthase, EC 2.5.1.30
   4 Isopentenyldiphosphate + Farnesyldiphosphate -> all-trans-Heptaprenyl diphosphate + 4 PPi + 4 H+  (cytosol)
   Genes: slg:SLGD_01437

8. Hexaprenyl-Diphosphate Synthase [(2E,6E)-Farnesyl-Diphosphate Specific], EC 2.5.1.83
   3 Isopentenyldiphosphate + Farnesyldiphosphate -> all-trans-Hexaprenyl diphosphate + 3 PPi + 3 H+  (cytosol)
   Genes: ag:BAA25266

9. Trans,Trans-Farnesyl-Diphosphate:Isopentenyl-Diphosphate Farnesyltranstransferase, EC 2.5.1.29
   Isopentenyldiphosphate + Farnesyldiphosphate -> PPi + H+ + Geranylgeranyl diphosphate  (cytosol)
   Genes: slg:SLGD_01393

10. (E)-4-hydroxy-3-methylbut-2-en-1-yl diphosphate reductase, EC 1.17.1.2
   NADPH + H+ + 1-Hydroxy-2-methyl-2-butenyl 4-diphosphate -> H2O + NADP + Isopentenyldiphosphate  (cytosol)
   Genes: mtho:MOTHE_c13140

11. Di-Trans,Poly-Cis-Decaprenyl-Diphosphate:Isopentenyl-Diphosphate, EC 2.5.1.31
   trans,trans,cis-Geranylgeranyl diphosphate + 7 Isopentenyldiphosphate -> 7 PPi + 7 H+ + Bactoprenyl diphosphate  (cytosol)
   Genes: slg:SLGD_01635

12. ATP:(R)-mevalonate 5-phosphotransferase, EC 2.7.1.36
   ATP + Mevalonic acid <-> 5-phosphomevalonate + ADP + H+  (cytosol)

13. Atp:(R)-5-Phosphomevalonate Phosphotransferase, EC 2.7.4.2
   5-phosphomevalonate + ATP + H+ <-> 5-diphosphomevalonate + ADP  (cytosol)
   Genes: slg:SLGD_02293

14. Atp:(R)-5-Diphosphomevalonate Carboxy-Lyase (Adding Atp; Isopentenyl-Diphosphate-Forming), EC 4.1.1.33
   5-diphosphomevalonate + ATP -> Isopentenyldiphosphate + ADP + Phosphate + CO2  (cytosol)
   Genes: slg:SLGD_02294

Subsystem: Terpenoid backbone biosynthesis